Vitamin B6 metabolism in Escherichia coli M863
Subsystem of AGORA2 Escherichia coli M863, a genome-scale metabolic model of Escherichia coli M863, version 2.01. It holds 15 reactions and 22 genes.

- D-Erythrose 4-phosphate + H2O + NAD+ <=> 4-Phospho-D-erythronate + 2 H+ + NADH in the cytosol. Erythrose 4-phosphate dehydrogenase (EC 1.2.1.72), encoded by 656420.3.4844.peg or 656420.3.4845.peg. MetaNetX MNXR1822.
- 4-Phospho-D-erythronate + NAD+ <=> H+ + NADH + 2-Oxo-3-hydroxy-4-phosphobutanoate in the cytosol. Erythronate 4-phosphate (4per) dehydrogenase (EC 1.1.1.290), encoded by 656420.3.1984_4.peg or 656420.3.2110_4.peg or 656420.3.824_3.peg. MetaNetX MNXR4160.
- L-glutamate + 2-Oxo-3-hydroxy-4-phosphobutanoate <=> 2-Oxoglutarate + O-Phospho-4-hydroxy-L-threonine in the cytosol. O-Phospho-4-hydroxy-L-threonine:2-oxoglutarate aminotransferase (EC 2.6.1.52), encoded by 656420.3.1496.peg. MetaNetX MNXR32039.
- H2O + O-Phospho-4-hydroxy-L-threonine => 4-Hydroxy-L-threonine + phosphate in the cytosol. 4-Hydroxy-L-threonine synthase (EC 4.2.3.1), encoded by WP_000781038.1 or ERJG_RS05175. MetaNetX MNXR239.
- NAD+ + O-Phospho-4-hydroxy-L-threonine <=> 2-Amino-3-oxo-4-phosphonooxybutyrate + H+ + NADH in the cytosol. NAD-dependent threonine 4-phosphate dehydrogenase (EC 1.1.1.262), encoded by 656420.3.3951_6.peg. MetaNetX MNXR85368.
- 2-Amino-3-oxo-4-phosphonooxybutyrate + H+ => 3-Amino-2-oxopropyl phosphate + CO2 in the cytosol. 4-hydroxythreonine-4-phosphate dehydrogenase (EC 1.1.1.262), encoded by ERJG_RS05425. MetaNetX MNXR85587.
- 3-Amino-2-oxopropyl phosphate + 1-deoxy-D-xylulose 5-phosphate => 2 H2O + H+ + Pyridoxine 5-phosphate + phosphate in the cytosol. pyridoxine 5-phosphate synthase (EC 2.6.99.2), encoded by 656420.3.1091.peg. MetaNetX MNXR8716.
- O2 + Pyridoxine 5-phosphate => Hydrogen peroxide + Pyridoxal 5-phosphate in the cytosol. Pyridoxine 5-Phosphate Oxidase (EC 1.4.3.5), encoded by 656420.3.88.peg. MetaNetX MNXR4138.
- H2O + Pyridoxal 5-phosphate => phosphate + Pyridoxal in the cytosol. Pyridoxal 5-Phosphate Phosphatase (EC 3.1.3.74), encoded by 656420.3.1337_16.peg. Rhea 20536; KEGG R00173; MetaNetX MNXR103368.
- ATP + Pyridoxal => ADP + H+ + Pyridoxal 5-phosphate in the cytosol. Pyridoxal Kinase (EC 2.7.1.35), encoded by 656420.3.86_11.peg or 656420.3.922_11.peg. Rhea 10227; KEGG R00174; MetaNetX MNXR103361.
- NAD+ + Pyridoxine 5-phosphate => H+ + NADH + Pyridoxal 5-phosphate in the cytosol. pyridoxine 5-phosphate oxidase (anaerboic (EC 1.4.3.5), no gene assigned.
- NAD+ + O-Phospho-4-hydroxy-L-threonine <=> 3-Amino-2-oxopropyl phosphate + CO2 + NADH in the cytosol. 4-(phosphonooxy)threonine:NAD oxidoreductase, encoded by ERJG_RS05425.
- ATP + Pyridoxamine => ADP + H+ + Pyridoxamine 5-phosphate in the cytosol. Pyridoxamine Kinase (EC 2.7.1.35), encoded by (ERJG_RS23495 or WP_001354695.1 or ERJG_RS19570) or (ERJG_RS05170 or WP_000241660.1). Rhea 25107; KEGG R02493; MetaNetX MNXR103357.
- H2O + O2 + Pyridoxamine 5-phosphate => Hydrogen peroxide + Ammonium + Pyridoxal 5-phosphate in the cytosol. Pyridoxamine 5-Phosphate Oxidase (EC 1.4.3.5), encoded by ERJG_RS23485 or WP_001282302.1. MetaNetX MNXR84084.
- ATP + Pyridoxine => ADP + H+ + Pyridoxine 5-phosphate in the cytosol. Pyridoxine Kinase (EC 2.7.1.35), encoded by (ERJG_RS23495 or WP_001354695.1 or ERJG_RS19570) or (ERJG_RS05170 or WP_000241660.1). Rhea 25111; KEGG R01909; MetaNetX MNXR103362.

Genes: WP_000781038.1, ERJG_RS05175, ERJG_RS05425, 656420.3.4844.peg, 656420.3.4845.peg, 656420.3.1496.peg, 656420.3.88.peg, 656420.3.1091.peg, 656420.3.1984_4.peg, 656420.3.2110_4.peg, 656420.3.824_3.peg, 656420.3.3951_6.peg, ERJG_RS23485, WP_001282302.1, ERJG_RS23495, WP_001354695.1, ERJG_RS19570, ERJG_RS05170, WP_000241660.1, 656420.3.86_11.peg, 656420.3.922_11.peg, 656420.3.1337_16.peg